One subsystem of AGORA2 Salmonella enterica subsp enterica serovar Muenchen str 08 1125, a genome-scale metabolic model of Salmonella enterica subsp enterica serovar Muenchen str 08 1125, version 2.01: 32 reactions and 49 genes.

1. 5-dehydro-D-gluconate reductase, EC 1.1.1.69
   5-Dehydro-D-gluconate + proton + Nicotinamide adenine dinucleotide phosphate - reduced ⇌ D-gluconate + Nicotinamide adenine dinucleotide phosphate  (cytosol)
   Genes: L098_RS03505 or WP_000998688.1
   MetaNetX MNXR7181

2. D-Glucono-1,5-lactone lactonohydrolase, EC 3.1.1.17
   Gluconolactone + Water ⇌ D-gluconate + proton  (cytosol)
   Genes: WP_000210984.1
   MetaNetX MNXR5689

3. Gluconate dehydratase, EC 4.2.1.39
   D-gluconate → 2-Dehydro-3-deoxy-D-gluconate + Water  (cytosol)
   Genes: L098_RS17085 or WP_001273719.1
   MetaNetX MNXR7637

4. gluconokinase, EC 2.7.1.12
   ATP + D-gluconate → 6-Phospho-D-gluconate + ADP + proton  (cytosol)
   Genes: (L098_RS06595 or WP_000108342.1 or L098_RS03495) or (L098_RS03495 or WP_000108342.1 or L098_RS06595)
   Rhea 19436; KEGG R01737; MetaNetX MNXR100390

5. 6-phosphogluconate dehydratase, EC 4.2.1.12
   6-Phospho-D-gluconate → 2-Dehydro-3-deoxy-D-gluconate 6-phosphate + Water  (cytosol)
   Genes: 1328334.3.4195_2.peg
   MetaNetX MNXR1874

6. 2-dehydro-3-deoxy-phosphogluconate aldolase, EC 4.1.2.14
   2-Dehydro-3-deoxy-D-gluconate 6-phosphate → Glyceraldehyde 3-phosphate + Pyruvate  (cytosol)

7. Transaldolase, EC 2.2.1.2
   Glyceraldehyde 3-phosphate + Sedoheptulose 7-phosphate ⇌ D-Erythrose 4-phosphate + D-Fructose 6-phosphate  (cytosol)
   Genes: 1328334.3.212_41.peg or 1328334.3.3443_41.peg or 1328334.3.591_41.peg
   KEGG R01827; MetaNetX MNXR104715

8. Sedoheptulose 1,7-bisphosphate D-glyceraldehyde-3-phosphate-lyase, EC 4.1.2.13
   Sedoheptulose 1,7-bisphosphate ⇌ Dihydroxyacetone phosphate + D-Erythrose 4-phosphate  (cytosol)
   Genes: L098_RS12180
   MetaNetX MNXR2186

9. Transketolase, EC 2.2.1.1
   D-Erythrose 4-phosphate + D-xylulose 5-phosphate(2-) ⇌ D-Fructose 6-phosphate + Glyceraldehyde 3-phosphate  (cytosol)
   Genes: 1328334.3.2015_44.peg or 1328334.3.2016_43.peg or 1328334.3.2523_42.peg or 1328334.3.3444_42.peg
   KEGG R01830; MetaNetX MNXR104869

10. D-xylulose-5-phosphate:thiamin diphosphate glycolaldehydetransferase
   proton + Thiamine diphosphate + D-xylulose 5-phosphate(2-) ⇌ alpha,beta-Dihydroxyethyl-ThDP + Glyceraldehyde 3-phosphate  (cytosol)
   Genes: WP_024153619.1

11. Transketolase, EC 2.2.1.1
   alpha-D-Ribose 5-phosphate + D-xylulose 5-phosphate(2-) ⇌ Glyceraldehyde 3-phosphate + Sedoheptulose 7-phosphate  (cytosol)
   Genes: 1328334.3.2015_44.peg or 1328334.3.2016_43.peg or 1328334.3.2523_42.peg or 1328334.3.3444_42.peg
   MetaNetX MNXR104868

12. ATPSedoheptulose 7-phosphate 1-phosphotransferase, EC 2.7.1.11
   ATP + Sedoheptulose 7-phosphate → ADP + proton + Sedoheptulose 1,7-bisphosphate  (cytosol)
   Genes: L098_RS00755
   MetaNetX MNXR4174

13. Phosphogluconate Dehydrogenase, EC 1.1.1.351, 1.1.1.44
   6-Phospho-D-gluconate + Nicotinamide adenine dinucleotide phosphate → Carbon dioxide + Nicotinamide adenine dinucleotide phosphate - reduced + D-ribulose 5-phosphate(2-)  (cytosol)
   Genes: 1328334.3.4424_18.peg
   Rhea 10119; KEGG R01528; MetaNetX MNXR100389

14. Ribulose 5-Phosphate 3-Epimerase, EC 5.1.3.1
   D-ribulose 5-phosphate(2-) ⇌ D-xylulose 5-phosphate(2-)  (cytosol)
   Genes: (L098_RS00840 or L098_RS06850 or WP_000816287.1) or (L098_RS21650 or WP_001533109.1)
   KEGG R01529; MetaNetX MNXR104083

15. Ribose-5-Phosphate Isomerase, EC 5.3.1.6
   alpha-D-Ribose 5-phosphate ⇌ D-ribulose 5-phosphate(2-)  (cytosol)
   MetaNetX MNXR104084

16. Deoxyribokinase, EC 2.7.1.15
   ATP + 2-deoxy-D-ribose → 2-deoxy-D-ribose 5-phosphate(2-) + ADP + proton  (cytosol)
   Genes: WP_000350272.1 or L098_RS17550 or WP_000844728.1 or WP_023197766.1 or L098_RS01685
   Rhea 30874; KEGG R02750; MetaNetX MNXR97781

17. Deoxyribose-Phosphate Aldolase, EC 4.1.2.4
   2-deoxy-D-ribose 5-phosphate(2-) → Acetaldehyde + Glyceraldehyde 3-phosphate  (cytosol)
   Rhea 12824; KEGG R01066; MetaNetX MNXR97787

18. 2-Deoxy-D-Ribose 1-Phosphate 1, 5-Phosphomutase Ec:5.4.2.7
   2-Deoxy-D-ribose 1-phosphate ⇌ 2-deoxy-D-ribose 5-phosphate(2-)  (cytosol)
   Genes: (WP_000816454.1 or L098_RS03065) or L098_RS10545
   MetaNetX MNXR4396

19. glucose 6-phosphate dehydrogenase
   D-Glucose 6-phosphate + Nicotinamide adenine dinucleotide phosphate → 6-phospho-D-glucono-1,5-lactone + proton + Nicotinamide adenine dinucleotide phosphate - reduced  (cytosol)
   Genes: L098_RS20470 or (WP_000240837.1 or WP_000301711.1)

20. 6-Phosphogluconolactonase, EC 3.1.1.31
   6-phospho-D-glucono-1,5-lactone + Water → 6-Phospho-D-gluconate + proton  (cytosol)
   Genes: 1328334.3.1715_32.peg
   Rhea 12559; KEGG R02035; MetaNetX MNXR102539

21. Glucose dehydrogenase (ubiquinone-8 as acceptor), periplasmatic
   D-glucose [periplasm] + Water [periplasm] + Ubiquinone-8 [cytosol] → D-gluconate [periplasm] + proton [periplasm] + Ubiquinol-8 [cytosol]

22. beta-D-Glucose:quinone 1-oxoreductase (menaquinone)
   beta D-glucose + Menaquinone 8 ⇌ Gluconolactone + Menaquinol 8  (cytosol)
   Genes: 1328334.3.1797_17.peg or 1328334.3.4697_17.peg

23. beta-D-Glucose:quinone 1-oxoreductase (ubiquinone), irreversible
   beta D-glucose + Ubiquinone-8 → Gluconolactone + Ubiquinol-8  (cytosol)
   Genes: 1328334.3.1797_17.peg or 1328334.3.4697_17.peg

24. ATP:Sedoheptulose 1-Phosphotransferase, EC 2.7.1.3
   Sedoheptulose + ATP ⇌ Sedoheptulose 1-phosphate + ADP + proton  (cytosol)
   Genes: L098_RS02295
   KEGG R03819

25. L-idonate 5-dehydrogenase, EC 1.1.1.264
   5-Dehydro-D-gluconate + proton + Nicotinamide adenine dinucleotide - reduced ⇌ L-Idonate + Nicotinamide adenine dinucleotide  (cytosol)
   Genes: (WP_000453350.1 or L098_RS03500) or (L098_RS03500 or WP_000453350.1)
   MetaNetX MNXR21918

26. L-indonate 5-dehydrogenase (NADP), EC 1.1.1.264
   5-Dehydro-D-gluconate + proton + Nicotinamide adenine dinucleotide phosphate - reduced → L-Idonate + Nicotinamide adenine dinucleotide phosphate  (cytosol)
   Genes: (WP_000453350.1 or L098_RS03500) or (WP_000453350.1 or L098_RS03500)
   MetaNetX MNXR6719

27. Phosphopentomutase, EC 5.4.2.-, 5.4.2.2, 5.4.2.7
   alpha-D-Ribose 1-phosphate ⇌ alpha-D-Ribose 5-phosphate  (cytosol)
   Genes: (L098_RS03065 or WP_000816454.1) or L098_RS10545
   MetaNetX MNXR103115

28. Phosphoribosylpyrophosphate Synthetase, EC 2.7.6.1
   ATP + alpha-D-Ribose 5-phosphate ⇌ AMP + proton + 5-Phospho-alpha-D-ribose 1-diphosphate  (cytosol)
   Genes: (WP_001518537.1 or L098_RS19885) or WP_000226842.1
   MetaNetX MNXR103215

29. Ribokinase, EC 2.7.1.15
   ATP + D-ribose → ADP + proton + alpha-D-Ribose 5-phosphate  (cytosol)
   Genes: L098_RS01685 or WP_023197766.1 or WP_000844728.1 or L098_RS17550 or WP_000350272.1
   MetaNetX MNXR103431

30. D-Ribulokinase, EC 2.7.1.47
   ATP + D-ribulose → ADP + proton + D-ribulose 5-phosphate(2-)  (cytosol)
   Genes: (L098_RS23210 or WP_020437951.1) or (WP_001182156.1 or L098_RS22000)

31. L-ribulokinase (L-ribulose), EC 2.7.1.16
   ATP + L-Ribulose → ADP + proton + L-Ribulose 5-phosphate  (cytosol)
   Genes: WP_020437951.1 or L098_RS23210
   MetaNetX MNXR5448

32. Xylulokinase, EC 2.7.1.17
   ATP + D-xylulose → ADP + proton + D-xylulose 5-phosphate(2-)  (cytosol)
   KEGG R01639; MetaNetX MNXR105255

Genes: L098_RS03505, WP_000998688.1, WP_000350272.1, L098_RS17550, WP_000844728.1, WP_023197766.1, L098_RS01685, 1328334.3.4195_2.peg, L098_RS12180, WP_000210984.1, L098_RS20470, WP_000240837.1, WP_000301711.1, L098_RS17085, WP_001273719.1, 1328334.3.4424_18.peg, L098_RS06595, WP_000108342.1, L098_RS03495, 1328334.3.1797_17.peg, 1328334.3.4697_17.peg, L098_RS02295, WP_000453350.1, L098_RS03500, L098_RS00755, 1328334.3.1715_32.peg, L098_RS03065, WP_000816454.1, L098_RS10545, WP_001518537.1, L098_RS19885, WP_000226842.1, L098_RS23210, WP_020437951.1, WP_001182156.1, L098_RS22000, L098_RS00840, L098_RS06850, WP_000816287.1, L098_RS21650, WP_001533109.1, 1328334.3.212_41.peg, 1328334.3.3443_41.peg, 1328334.3.591_41.peg, WP_024153619.1, 1328334.3.2015_44.peg, 1328334.3.2016_43.peg, 1328334.3.2523_42.peg, 1328334.3.3444_42.peg

Subsystem: Pentose phosphate pathway